Lipids in an organism or community that the file does not name
Subsystem of EintestinalisATCC50506 (maureencarey/paradigm), a genome-scale metabolic model of an organism or community that the file does not name. It holds 3 reactions and 2 genes.
The model file names no subsystems; reactions are grouped by the subsystem or pathway that their identifiers have in BiGG, VMH, KEGG or MetaCyc, so a group may be only a fragment of its pathway.

1. Acetyl CoA C acyltransferase  decanoyl CoA, EC 2.3.1.16
   Acetyl-CoA + Decanoyl CoA => 3-Oxododecanoyl-CoA + CoA  (cytosol)
   Genes: Eint_060870-t26_1-p1

2. Acetyl CoA C acyltransferase  dodecanoyl CoA
   Acetyl-CoA + Dodecanoyl CoA n C120CoA => 3-Oxotetradecanoyl-CoA + CoA  (cytosol)
   Genes: Eint_060870-t26_1-p1

3. Di trans poly cis Decaprenyl diphosphateisopentenyl diphosphate undecaprenylcistransferase
   7 Isopentenyl diphosphate + Trans trans cis Geranylgeranyl pyrophosphate => Di trans poly cis Undecaprenyl diphosphate + 7 Diphosphate  (cytosol)
   Genes: Eint_091920-t26_1-p1

Genes: Eint_060870-t26_1-p1, Eint_091920-t26_1-p1